superpathway of chorismate metabolism in Lactiplantibacillus plantarum
Subsystem of Lactobacillus plantarum strain P67 (Tjmoutinho/Lactobacillus), a genome-scale metabolic model of Lactiplantibacillus plantarum. It holds 3 reactions and 2 genes.
The model file names no subsystems; reactions are grouped by the subsystem or pathway that their identifiers have in BiGG, VMH, KEGG or MetaCyc, so a group may be only a fragment of its pathway.

reaction | equation | compartment | EC | gene rule | PMID
GTP 7,8-8,9-dihydrolase | H2O + GTP → Formate + H+ + 7,8-Dihydroneopterin 3'-triphosphate | cytosol | 3.5.4.16 | 1590_._332_._peg_._2902 or 1590_._332_._peg_._846 | -
1,4-dihydroxy-2-naphthoate octaprenyltransferase | 1-4-Dihydroxy-2-naphthoate + Farnesylfarnesylgeraniol → CO2 + PPi + 2-Demethylmenaquinol 8 | cytosol | 2.5.1.74 | - | -
S-adenosylmethione:2-demthylmenaquinole methyltransferase (menaquinone 8) | S-Adenosyl-L-methionine + 2-Demethylmenaquinol 8 → S-Adenosyl-homocysteine + H+ + Menaquinol 8 | cytosol | 2.1.1.163 | - | -